AGORA2 Erysipelotrichaceae nov ERR171269: Citric acid cycle
Organism: Erysipelotrichaceae nov ERR171269
8 reactions and 5 genes.

- Citrate ⇌ cis-Aconitate + H2O in the cytosol. aconitase (half-reaction A, Citrate hydro-lyase) (EC 4.2.1.3), encoded by unknown gene and ERR171269.contigs.RAST.CDS.1163.
- cis-Aconitate + H2O ⇌ Isocitrate in the cytosol. aconitase (half-reaction B, Isocitrate hydro-lyase) (EC 4.2.1.3), encoded by unknown gene and ERR171269.contigs.RAST.CDS.1163.
- Isocitrate + NAD+ ⇌ 2-Oxoglutarate + CO2 + NADH in the cytosol. isocitrate dehydrogenase NAD (EC 1.1.1.41), encoded by ERR171269.contigs.RAST.CDS.1161.
- 2-Demethylmenaquinol 8 + Fumarate → 2-Demethylmenaquinone 8 + Succinate in the cytosol. fumarate reductase (EC 1.3.99.1), no gene assigned.
- Fumarate + Ubiquinol-8 → Ubiquinone-8 + Succinate in the cytosol. fumarate reductase (EC 1.3.99.1), no gene assigned.
- Fumarate + H2O ⇌ L-malate in the cytosol. Fumarase (EC 4.2.1.2), encoded by ERR171269.contigs.RAST.CDS.4773.
- Citrate + CoA + H+ ⇌ Acetyl-CoA + H2O + Oxaloacetate in the cytosol. Oxaloacetate synthase, reversible (EC 2.3.3.1, 2.3.3.3, 4.1.3.7), encoded by ERR171269.contigs.RAST.CDS.1162.
- ATP + Oxaloacetate ⇌ ADP + CO2 + Phosphoenolpyruvate in the cytosol. phosphoenolpyruvate carboxykinase (EC 4.1.1.49), encoded by ERR171269.contigs.RAST.CDS.1480.

Genes: ERR171269.contigs.RAST.CDS.1163, ERR171269.contigs.RAST.CDS.4773, ERR171269.contigs.RAST.CDS.1161, ERR171269.contigs.RAST.CDS.1162, ERR171269.contigs.RAST.CDS.1480